Nitrogen metabolism in an organism or community that the file does not name
Subsystem of B_fragilis_enterotoxigenic (behzadk/ParaGEM), a genome-scale metabolic model of an organism or community that the file does not name. It holds 7 reactions and 7 genes.
The model file names no subsystems; reactions are grouped by the subsystem or pathway that their identifiers have in BiGG, VMH, KEGG or MetaCyc, so a group may be only a fragment of its pathway.

1. Agmatine deaminase (AGMDA), EC 3.5.3.12
   Agmatine + H2O -> H+ + Ammonium + N-Carbamoylputrescine  (cytosol)
   Genes: ATCC43860_03633

2. N-carbamoylputrescine amidohydrolase (CBPAH)
   2 H+ + 2 H2O + N-Carbamoylputrescine -> Bicarbonate + Ammonium + Putrescine  (cytosol)
   Genes: ATCC43860_03632

3. Allantoinase (ALLTN), EC 3.5.2.5
   Allantoin + H2O -> Allantoate + H+  (cytosol)
   Genes: ATCC43860_01443

4. GLYCL 2 (GLYCL_2), EC 2.1.2.10
   CO2 + 5,10-Methylenetetrahydrofolate + NADH + Ammonium -> Glycine + NAD+ + 5,6,7,8-Tetrahydrofolate  (cytosol)
   Genes: ATCC43860_00887

5. Nitric oxide reductase (rubredoxin) (NORRDX)
   2 H+ + 2 Nitric oxide + 2 Rubredoxin reduced -> H2O + Nitrous oxide + 2 Rubredoxin oxidized  (cytosol)
   Genes: (ATCC43860_00493 and ATCC43860_03543) or (ATCC43860_01494 and ATCC43860_03543)

6. Nitrite Reductase (Ubiquinole-8, periplasm) (NTRIR3pp)
   3 Ubiquinol-8 [cytosol] + 2 H+ [periplasm] + Nitrite [periplasm] -> 3 Ubiquinone-8 [cytosol] + 2 H2O [periplasm] + Ammonium [periplasm]

7. Ureidoglycolate hydrolase (UGLYCH), EC 3.5.3.19
   2 H+ + H2O + (-)-Ureidoglycolate -> CO2 + Glyoxylate + 2 Ammonium  (cytosol)